Pentose phosphate pathway in Dehalococcoides ethenogenes (strain 195)
Subsystem of Path2Models BMID000000141418, a genome-scale metabolic model of Dehalococcoides ethenogenes (strain 195). It holds 14 reactions and 19 genes.
The model assigns no subsystems; reactions are grouped by the KEGG pathway of their KEGG reaction, so a group may be only a fragment of its pathway. Arrows are two-way because the pipeline did not curate directions.

1. D-fructose-1,6-bisphosphate D-glyceraldehyde-3-phosphate-lyase (glycerone-phosphate-forming) (MNXR2184_i), EC 4.1.2.13
   D-fructofuranose 1,6-bisphosphate(4-) <=> D-glyceraldehyde 3-phosphate + glycerone phosphate  (intracellular)
   Genes: fbp

2. Sedoheptulose-7-phosphate:D-glyceraldehyde-3-phosphate glycolaldehyde transferase (MNXR56324_i), EC 2.2.1.1
   sedoheptulose 7-phosphate(2-) + D-glyceraldehyde 3-phosphate <=> D-xylulose 5-phosphate(2-) + D-ribose 5-phosphate  (intracellular)
   Genes: tkt or tkt or MetaCyc_GJNF_645_MONOMER or MetaCyc_GJNF_679_MONOMER

3. ATP:D-ribose-5-phosphate diphosphotransferase (MNXR55861_i), EC 2.7.6.1
   H(+) + AMP + 5-phosphoribosyl diphosphate <=> ATP + D-ribose 5-phosphate  (intracellular)
   Genes: DET_RS02375 or MetaCyc_GJNF_435_MONOMER

4. ATP:D-ribose 5-phosphotransferase (MNXR57089_i), EC 2.7.1.15
   H(+) + ADP + D-ribose 5-phosphate <=> ATP + beta-D-ribose  (intracellular)
   Genes: DET_RS03720

5. D-ribose-5-phosphate aldose-ketose-isomerase (MNXR55894_i), EC 5.3.1.20, 5.3.1.6
   D-ribulose 5-phosphate(2-) <=> D-ribose 5-phosphate  (intracellular)
   Genes: rpiB or rpiB or MetaCyc_GJNF_644_MONOMER or MetaCyc_GJNF_678_MONOMER

6. D-Ribulose-5-phosphate 3-epimerase (MNXR4653_i), EC 5.1.3.1
   D-xylulose 5-phosphate(2-) <=> D-ribulose 5-phosphate(2-)  (intracellular)
   Genes: DET_RS03390 or DET_RS03555 or MetaCyc_GJNF_643_MONOMER or MetaCyc_GJNF_677_MONOMER

7. D-Fructose 6-phosphate:D-glyceraldehyde-3-phosphate glycolaldehyde transferase (MNXR35646_i), EC 2.2.1.1
   D-xylulose 5-phosphate(2-) + D-erythrose 4-phosphate(2-) <=> D-glyceraldehyde 3-phosphate + beta-D-fructofuranose 6-phosphate(2-)  (intracellular)
   Genes: tkt or tkt or MetaCyc_GJNF_645_MONOMER or MetaCyc_GJNF_679_MONOMER

8. sedoheptulose-7-phosphate:D-glyceraldehyde-3-phosphate glyceronetransferase (MNXR35645_i), EC 2.2.1.2
   D-erythrose 4-phosphate(2-) + beta-D-fructofuranose 6-phosphate(2-) <=> sedoheptulose 7-phosphate(2-) + D-glyceraldehyde 3-phosphate  (intracellular)
   Genes: fsa or MetaCyc_GJNF_1410_MONOMER

9. ATP:D-fructose-6-phosphate 1-phosphotransferase (MNXR39694_i), EC 2.7.1.11
   H(+) + D-fructofuranose 1,6-bisphosphate(4-) + ADP <=> ATP + beta-D-fructofuranose 6-phosphate(2-)  (intracellular)
   Genes: pfkB or fbp

10. D-Fructose-1,6-bisphosphate 1-phosphohydrolase (MNXR39683_i), EC 3.1.3.11
   H2O + D-fructofuranose 1,6-bisphosphate(4-) <=> beta-D-fructofuranose 6-phosphate(2-) + phosphate  (intracellular)
   Genes: fbp or pfkB or MetaCyc_GJNF_1219_MONOMER

11. alpha-D-Glucose 6-phosphate ketol-isomerase (MNXR35757_i), EC 5.3.1.9
   beta-D-fructofuranose 6-phosphate(2-) <=> alpha-D-glucose 6-phosphate(2-)  (intracellular)
   Genes: DET_RS02725

12. alpha-D-Glucose 6-phosphate ketol-isomerase (MNXR6501_i), EC 5.1.3.15, 5.3.1.9
   alpha-D-glucose 6-phosphate(2-) <=> beta-D-glucose 6-phosphate(2-)  (intracellular)
   Genes: DET_RS02725

13. ADP:D-fructose-6-phosphate 1-phosphotransferase (MNXR39702_i), EC 2.7.1.146
   H(+) + AMP + D-fructofuranose 1,6-bisphosphate(4-) <=> ADP + beta-D-fructofuranose 6-phosphate(2-)  (intracellular)
   Genes: fbp or pfkB

14. R02750 (MNXR34453_i), EC 2.7.1.15
   H(+) + 2-deoxy-D-ribofuranose 5-phosphate(2-) + ADP <=> ATP + Deoxyribose  (intracellular)
   Genes: DET_RS03720

Genes: fbp, pfkB, MetaCyc_GJNF_1219_MONOMER, DET_RS02725, DET_RS03720, DET_RS02375, MetaCyc_GJNF_435_MONOMER, tkt, MetaCyc_GJNF_645_MONOMER, MetaCyc_GJNF_679_MONOMER, rpiB, MetaCyc_GJNF_644_MONOMER, MetaCyc_GJNF_678_MONOMER, DET_RS03390, DET_RS03555, MetaCyc_GJNF_643_MONOMER, MetaCyc_GJNF_677_MONOMER, fsa, MetaCyc_GJNF_1410_MONOMER